One subsystem of bin_126 (David-Lee86/min-com-choc), a genome-scale metabolic model of an organism or community that the file does not name: 3 reactions and 9 genes.

1. RXN-7657
   isobutanol + NAD+ <=> H+ + isobutanal + NADH  (cytosol)
   Genes: (bin_126_contig2_152878_153111_-) or (bin_126_contig2_945821_946804_-) or (bin_126_contig2_152573_152854_-) or (bin_126_contig2_1384950_1385090_-) or (bin_126_contig2_1385153_1385860_-) or (bin_126_contig2_152086_152433_-)

2. L-Valine:2-oxoglutarate aminotransferase
   L-valine + 2-oxoglutarate <=> L-glutamate + 3-methyl-2-oxobutanoate  (cytosol)
   Genes: (bin_126_contig1_123794_124594_+) or (bin_126_contig3_40617_41090_+) or (bin_126_contig3_39970_40608_+)

3. RXN-7643
   3-methyl-2-oxobutanoate + H+ => isobutanal + CO2  (cytosol)

Subsystem: L-valine degradation II